Cardiolipin Biosynthesis CL(16:0/16:0/18:1(11Z)/20:0) (SMP0011588, PW012446)

Organism: Saccharomyces cerevisiae
Category: Metabolite Pathway / Metabolic

Description
The biosynthesis of cardiolipin (CL) begins in the endoplasmic reticulum. Glycerone phosphate interacts with an NADPH resulting in the release of NADP and glycerol 3-phosphate. Glycerol 3-phosphate reacts with glycerol-3-phosphate O-acyltransferase resulting in the release of 1-acyl-sn-glycerol 3-phosphate (lysophosphatidic acid or LysoPA). The resulting compound reacts with an acyl-CoA via lysophosphatidate acyltransferase, resulting in the release of a phosphatidic acid (PA or 1,2-diacyl-sn-glycerol 3-phosphate). Phosphatidic acid is transported to the mitochondrial outer membrane. Once in, it gets transported into the mitochondrial inner membrane. The phosphatidic acid reacts with cytidine triphosphate through a phosphatidate cytidyltransferase resulting in the release of a CDP-diacylglycerol (CDP-DG). The resulting compound reacts with a glycerol 3-phosphate through a CDP-diacylglycerol-glycerol-3-phosphate 3-phosphatidyltransferase resulting in the release of cytidine monophosphate and phosphatidylglycerophosphate (PGP). PGP reacts with phosphatidylglycerophosphatase GEP4 resulting in the release of phosphatidylglycerol (PG). PG reacts with a CDP-DG through a cardiolipin synthase resulting in the release of CL and cytidine monophosphate. Cardiolipin remodelling begins with the removal of an acyl chain to form 1-monolysocardiolipin (1-MLCL) via the lipase Cld1p. This is followed by the enzyme Taz1p transferring an acyl chain from a phospholipid (e.g. phosphatidylcholine) to reform cardiolipin.

Steps
1. Hydrogen Ion + Glycerone phosphate + NADPH => NADP + Glycerol 3-phosphate
2. (2E)-Hexadecenoyl-CoA + Glycerol 3-phosphate => Coenzyme A + 1-palmitoylglycerol 3-phosphate; catalysed by Glycerol-3-phosphate O-acyltransferase (GPT2, SCT1)
3. Palmityl-CoA + 1-palmitoylglycerol 3-phosphate => Coenzyme A + PA(16:0/16:0); catalysed by oleoyl-CoA: lysophosphatidate acyltransferase (LOA1, ALE1, TGL4, SLC1, TGL5)
4. Transport: PA(16:0/16:0) [Mitochondrial Outer Membrane] => PA(16:0/16:0) [Inner Membrane]; transporter: Ups1/Mdm35p heterodimer (UPS1, MDM35)
5. Transport: PA(16:0/16:0) [Endoplasmic Reticulum] => PA(16:0/16:0) [Mitochondrial Outer Membrane]; transporter: ERMES COMPLEX (MMM1, MDM12, MDM10, MDM34)
6. Cytidine triphosphate + Hydrogen Ion + PA(16:0/16:0) => Pyrophosphate + CDP-DG(16:0/16:0); catalysed by Phosphatidate cytidylyltransferase (CDS1, TAM41); EC 2.7.7.41
7. Glycerol 3-phosphate + CDP-DG(16:0/16:0) => Cytidine monophosphate + PGP(16:0/16:0) + Hydrogen Ion; catalysed by CDP-diacylglycerol--glycerol-3-phosphate 3-phosphatidyltransferase (PGS1); EC 2.7.8.5
8. Water + PGP(16:0/16:0) => PG(16:0/16:0) + Phosphate; catalysed by Phosphatidylglycerophosphatase GEP4, mitochondrial (GEP4); EC 3.1.3.27
9. PG(16:0/16:0) + CDP-DG(18:1(11Z)/20:0) => Cytidine monophosphate + Hydrogen Ion + CL(16:0/16:0/18:1(11Z)/20:0); catalysed by Cardiolipin synthase (CMP-forming) (CRD1); EC 2.7.8.41
10. CL(16:0/16:0/18:1(11Z)/20:0) => CL(16:0/16:0/18:1(11Z)/20:0) (the change is not specified)
11. CL(16:0/16:0/18:1(11Z)/20:0) => 1-MLCL(0:0/16:0/16:0/16:0); catalysed by lipase Cldp1 (CENPK1137D_3078)
12. 1-MLCL(0:0/16:0/16:0/16:0) => 2-MLCL(16:0/16:0/16:0/0:0)
13. 2-MLCL(16:0/16:0/16:0/0:0) => 2-MLCL(16:0/16:0/16:0/0:0) (the change is not specified)
14. 2-MLCL(16:0/16:0/16:0/0:0) => CL(16:0/16:0/18:1(11Z)/20:0); catalysed by transacylase Taz1p (CENPK1137D_1833)

Proteins
Glycerol-3-phosphate O-acyltransferase 2 (GPT2, P36148); Glycerol-3-phosphate O-acyltransferase 1 (SCT1, P32784); acyl-CoA:lyso-phospholipid acyltransferase (ALE1, Q08548); Probable 1-acyl-sn-glycerol-3-phosphate acyltransferase (SLC1, P33333); Lipase 4 (TGL4, P36165); Lysophosphatidic acid:oleoyl-CoA acyltransferase 1 (LOA1, Q06508); Lipase 5 (TGL5, Q12043); CDP-diacylglycerol--glycerol-3-phosphate 3-phosphatidyltransferase (PGS1, P25578); Phosphatidate cytidylyltransferase, mitochondrial (TAM41, P53230); Phosphatidylglycerophosphatase GEP4, mitochondrial (GEP4, P38812); Protein UPS1, mitochondrial (UPS1, Q05776); Mitochondrial distribution and morphology protein 34 (MDM34, P53083); Phosphatidate cytidylyltransferase (CDS1, P38221); Mitochondrial distribution and morphology protein 35 (MDM35, O60200); Maintenance of mitochondrial morphology protein 1 (MMM1, P41800); Mitochondrial distribution and morphology protein 10 (MDM10, P18409); Mitochondrial distribution and morphology protein 12 (MDM12, Q92328); Cardiolipin synthase (CMP-forming) (CRD1, Q07560); lipase Cldp1 (CENPK1137D_3078, N1P9W4); transacylase Taz1p (CENPK1137D_1833, N1NWI7)

Metabolites
(2E)-Hexadecenoyl-CoA; 1-MLCL(0:0/16:0/16:0/16:0); 1-palmitoylglycerol 3-phosphate; 2-MLCL(16:0/16:0/16:0/0:0); CDP-DG(16:0/16:0); CDP-DG(18:1(11Z)/20:0); CL(16:0/16:0/18:1(11Z)/20:0); Coenzyme A; Cytidine monophosphate; Cytidine triphosphate; Glycerol 3-phosphate; Glycerone phosphate; Hydrogen Ion; NADP; NADPH; PA(16:0/16:0); PG(16:0/16:0); PGP(16:0/16:0); Palmityl-CoA; Phosphate; Pyrophosphate; Water

References
PMID 8196651, PMID 7961476, PMID 15210723, PMID 7476212, PMID 8789261, PMID 9169874, PMID 11544256, PMID 8196765, PMID 24374639, PMID 7608137, PMID 1332308, PMID 8972579, PMID 8203164